Cardiolipin Biosynthesis CL(i-14:0/i-12:0/a-21:0/i-21:0) (SMP0061734, PW062686)

Organism: Homo sapiens
Category: Disease

Summary
Cardiolipin (CL) is an important component of the inner mitochondrial membrane where it constitutes about 20% of the total lipid composition. It is essential for the optimal function of numerous enzymes that are involved in mitochondrial energy metabolism. (Wikipedia) Cardiolipin biosynthesis occurs mainly in the mitochondria, but there also exists an alternative synthesis route for CDP-diacylglycerol that takes place in the endoplasmic reticulum. This second route may supplement this pathway. All membrane-localized enzymes are coloured dark green in the image. First, dihydroxyacetone phosphate (or glycerone phosphate) from glycolysis is used by the cytosolic enzyme glycerol-3-phosphate dehydrogenase [NAD(+)] to synthesize sn-glycerol 3-phosphate. Second, the mitochondrial outer membrane enzyme glycerol-3-phosphate acyltransferase esterifies an acyl-group to the sn-1 position of sn-glycerol 3-phosphate to form 1-acyl-sn-glycerol 3-phosphate (lysophosphatidic acid or LPA). Third, the enzyme 1-acyl-sn-glycerol-3-phosphate acyltransferase converts LPA into phosphatidic acid (PA or 1,2-diacyl-sn-glycerol 3-phosphate) by esterifying an acyl-group to the sn-2 position of the glycerol backbone. PA is then transferred to the inner mitochondrial membrane to continue cardiolipin synthesis. Fourth, magnesium-dependent phosphatidate cytidylyltransferase catalyzes the conversion of PA into CDP-diacylglycerol. Fifth, CDP-diacylglycerol--glycerol-3-phosphate 3-phosphatidyltransferase synthesizes phosphatidylglycerophosphate (PGP). Sixth, phosphatidylglycerophosphatase and protein-tyrosine phosphatase dephosphorylates PGP to form phosphatidylglycerol (PG). Last, cardiolipin synthase catalyzes the synthesis of cardiolipin by transferring a phosphatidyl group from a second CDP-diacylglycerol to PG. It requires a divalent metal cation cofactor. Newly synthesized cardiolipins undergo remodeling, a process carried out by the enzyme tafazzin. A mutated tafazzin gene disrupts this post-synthetic remodeling and causes Barth syndrome (BTHS), an X-linked human disease (PMID: 16973164). BTHS patients seem to lack acyl specificity and consequently, many potential cardiolipin species can exist (PMID: 16226238).

Steps
1. NADH + Dihydroxyacetone phosphate + Hydrogen Ion => NAD + Glycerol 3-phosphate; catalyst: Glycerol-3-phosphate dehydrogenase [NAD(+)], cytoplasmic (GPD1)
2. Isotetradecanoyl-CoA + Glycerol 3-phosphate => Coenzyme A + LPA(i-14:0/0:0); catalyst: Glycerol-3-phosphate acyltransferase 1, mitochondrial (GPAM)
3. LPA(i-14:0/0:0) + Isododecanoyl-CoA => Coenzyme A + PA(i-14:0/i-12:0); catalyst: 1-acyl-sn-glycerol-3-phosphate acyltransferase epsilon (AGPAT5)
4. PA(i-14:0/i-12:0) + Cytidine triphosphate => CDP-DG(i-14:0/i-12:0) + Pyrophosphate; catalyst: Phosphatidate cytidylyltransferase 2 (CDS2); EC 2.7.7.41
5. CDP-DG(i-14:0/i-12:0) + Glycerol 3-phosphate => Cytidine monophosphate + PGP(i-14:0/i-12:0); catalyst: CDP-diacylglycerol--glycerol-3-phosphate 3-phosphatidyltransferase, mitochondrial (PGS1); EC 2.7.8.5
6. Water + PGP(i-14:0/i-12:0) => PG(i-14:0/i-12:0) + Phosphate; catalyst: Phosphatidylglycerophosphatase and protein-tyrosine phosphatase 1 (PTPMT1)
7. PG(i-14:0/i-12:0) + CDP-DG(a-21:0/i-21:0) => Cytidine monophosphate + CL(i-14:0/i-12:0/a-21:0/i-21:0); catalyst: Cardiolipin synthase (CRLS1)

Linked pathways
Glycolysis via Dihydroxyacetone phosphate

Proteins
Phosphatidate cytidylyltransferase 2 (CDS2, O95674); Cardiolipin synthase (CRLS1, Q9UJA2); CDP-diacylglycerol--glycerol-3-phosphate 3-phosphatidyltransferase, mitochondrial (PGS1, Q32NB8); Glycerol-3-phosphate acyltransferase 1, mitochondrial (GPAM, Q9HCL2); Glycerol-3-phosphate dehydrogenase [NAD(+)], cytoplasmic (GPD1, P21695); Phosphatidylglycerophosphatase and protein-tyrosine phosphatase 1 (PTPMT1, Q8WUK0); 1-acyl-sn-glycerol-3-phosphate acyltransferase epsilon (AGPAT5, Q9NUQ2)

Metabolites
CDP-DG(a-21:0/i-21:0); CDP-DG(i-14:0/i-12:0); CL(i-14:0/i-12:0/a-21:0/i-21:0); Coenzyme A; Cytidine monophosphate; Cytidine triphosphate; Dihydroxyacetone phosphate; Glycerol 3-phosphate; Hydrogen Ion; Isododecanoyl-CoA; Isotetradecanoyl-CoA; LPA(i-14:0/0:0); NAD; NADH; PA(i-14:0/i-12:0); PG(i-14:0/i-12:0); PGP(i-14:0/i-12:0); Phosphate; Pyrophosphate; Water

References
PMID 16678169, PMID 21173190, PMID 22409430, PMID 18238778, PMID 16460752, PMID 24549054, PMID 7772607, PMID 14702039, PMID 17974005